EMBL GEMs Staphylococcus succinus 14BME20: Murein Biosynthesis
Organism: Staphylococcus succinus 14BME20
3 reactions and 4 genes.
The model file names no subsystems; reactions are grouped by the subsystem or pathway that their identifiers have in BiGG, VMH, KEGG or MetaCyc, so a group may be only a fragment of its pathway.

reaction | equation | compartment | EC | gene rule | PMID
MDDCP5pp: Murein D,D-carboxypeptidase (murein5p3p) (periplasm) | H2O + Two linked disacharide pentapeptide and tripeptide murein units (uncrosslinked, middle of chain) -> D-Alanine + Two linked disacharide tetrapeptide and tripeptide murein units (uncrosslinked, middle of chain) | periplasm | 3.4.16.4 | - | -
MPTG: Murein polymerizing transglycosylase | 2 Undecaprenyl-diphospho-N-acetylmuramoyl-(N-acetylglucosamine)-L-ala-D-glu-meso-2,6-diaminopimeloyl-D-ala-D-ala [cytosol] -> 2 H+ [cytosol] + 2 Undecaprenyl diphosphate [cytosol] + Two linked disacharide pentapeptide murein units (uncrosslinked, middle of chain) [periplasm] | several | - | WP_073504124.1 or WP_073504207.1 or WP_073504659.1 | -
MCTP1Bpp: Murein crosslinking transpeptidase 1B:(A2pm->A2pm) (periplasm) | Two linked disacharide pentapeptide murein units (uncrosslinked, middle of chain) -> D-Alanyl-D-alanine + Two disacharide linked murein units, pentapeptide corsslinked tripeptide (A2pm->A2pm) (middle of chain) | periplasm | - | WP_073504124.1 or WP_073504207.1 or WP_073504327.1 | -

Genes: WP_073504124.1, WP_073504207.1, WP_073504327.1, WP_073504659.1